Transport reactions in Homo sapiens (part 1 of 15)
Subsystem of ecModel (SysBioChalmers/EnzymeConstrained_humanModels), a genome-scale metabolic model of Homo sapiens. It holds 3174 reactions and 329 genes.

1. HMR_7300
   (alpha-D-mannosyl)7-beta-D-mannosyl-diacetylchitobiosyl-L-asparagine, isoform B (protein) [endoplasmic reticulum] -> (alpha-D-mannosyl)7-beta-D-mannosyl-diacetylchitobiosyl-L-asparagine, isoform B (protein) [Golgi apparatus]

2. HMR_1849
   2 ATP [cytosol] + cholate [cytosol] + 2 H2O [cytosol] -> 2 ADP [cytosol] + cholate [extracellular] + 2 Pi [cytosol]
   Genes: ABCC3

3. HMR_0004
   1-acylglycerol-chylomicron pool [extracellular] -> 1-acylglycerol-chylomicron pool [cytosol]

4. HMR_0009
   1-acylglycerol-VLDL pool [extracellular] -> 1-acylglycerol-VLDL pool [cytosol]

5. HMR 0015 (HMR_0015)
   NEFA blood pool in -> 0.0048 (10Z)-heptadecenoic acid + 0.0016 (11Z,14Z)-eicosadienoic acid + 0.0016 (11Z,14Z,17Z)-eicosatrienoic acid + 0.0001 (13Z)-eicosenoic acid + 0.0001 (13Z)-octadecenoic acid + 0.0001 (13Z,16Z)-docosadienoic acid + 0.0001 (4Z,7Z,10Z,13Z,16Z)-DPA + 0.0001 (6Z,9Z)-octadecadienoic acid + 0.0001 (6Z,9Z,12Z,15Z,18Z)-TPA + 0.0001 (6Z,9Z,12Z,15Z,18Z,21Z)-THA + 0.0001 (7Z)-octadecenoic acid + 0.0001 (7Z)-tetradecenoic acid + 0.0001 (9E)-tetradecenoic acid + 0.0001 (9Z,12Z,15Z,18Z)-TTA + 0.0001 (9Z,12Z,15Z,18Z,21Z)-TPA + 0.0001 10,13,16,19-docosatetraenoic acid + 0.0001 10,13,16-docosatriynoic acid + 0.0001 12,15,18,21-tetracosatetraenoic acid + 0.0001 13,16,19-docosatrienoic acid + 0.0001 7-palmitoleic acid + 0.0001 8,11-eicosadienoic acid + 0.0001 9-eicosenoic acid + 0.0001 9-heptadecylenic acid + 0.0017 adrenic acid + 0.0137 arachidonate + 0.0007 behenic acid + 0.0005 cerotic acid + 0.0001 cis-cetoleic acid + 0.0002 cis-erucic acid + 0.0001 cis-gondoic acid + 0.0001 cis-vaccenic acid + 0.0046 DHA + 0.0025 dihomo-gamma-linolenate + 0.0019 DPA + 0.0011 eicosanoate + 0.0001 elaidate + 0.002 EPA + 0.0048 gamma-linolenate + 0.0001 henicosanoic acid + 0.0034 lauric acid + 0.0012 lignocerate + 0.071 linoleate + 0.0005 linolenate + 0.0056 margaric acid + 0.0005 mead acid + 0.0283 myristic acid + 0.0003 nervonic acid + 0.0001 nonadecylic acid + 0.3746 oleate + 0.0001 omega-3-arachidonic acid + 0.2949 palmitate + 0.0686 palmitolate + 0.003 pentadecylic acid + 0.0001 physeteric acid + 0.1031 stearate + 0.0001 stearidonic acid + 0.0002 tricosanoic acid + 0.0001 tridecylic acid + 0.0001 ximenic acid  (extracellular)

6. (arm) (arm_HMR_0240)
   (10Z)-heptadecenoic acid -> pmet_HMR_0240  (extracellular)
   Genes: SLC27A1 or FABP5 or SLC27A4 or FABP6

7. (No1) (HMR_0240No1)
   4.6296e-05 prot_Q6PCB7 [extracellular] + pmet_HMR_0240 [extracellular] -> (10Z)-heptadecenoic acid [cytosol]
   Genes: SLC27A1

8. HMR 0243 (HMR_0243)
   (10Z)-heptadecenoic acid [cytosol] + ATP [cytosol] + H2O [cytosol] -> (10Z)-heptadecenoic acid [extracellular] + ADP [cytosol] + Pi [cytosol]
   Genes: ABCA1

9. (No2) (HMR_0240No2)
   4.6296e-05 prot_Q01469 [extracellular] + pmet_HMR_0240 [extracellular] -> (10Z)-heptadecenoic acid [cytosol]
   Genes: FABP5

10. (No3) (HMR_0240No3)
   4.6296e-05 prot_Q6P1M0 [extracellular] + pmet_HMR_0240 [extracellular] -> (10Z)-heptadecenoic acid [cytosol]
   Genes: SLC27A4

11. (No4) (HMR_0240No4)
   4.6296e-05 prot_P51161 [extracellular] + pmet_HMR_0240 [extracellular] -> (10Z)-heptadecenoic acid [cytosol]
   Genes: FABP6

12. (arm) (arm_HMR_0428)
   (11Z,14Z)-eicosadienoic acid -> pmet_HMR_0428  (extracellular)
   Genes: SLC27A1 or FABP5 or SLC27A4 or FABP6

13. (No1) (HMR_0428No1)
   4.6296e-05 prot_Q6PCB7 [extracellular] + pmet_HMR_0428 [extracellular] -> (11Z,14Z)-eicosadienoic acid [cytosol]
   Genes: SLC27A1

14. HMR 0431 (HMR_0431)
   (11Z,14Z)-eicosadienoic acid [cytosol] + ATP [cytosol] + H2O [cytosol] -> (11Z,14Z)-eicosadienoic acid [extracellular] + ADP [cytosol] + Pi [cytosol]
   Genes: ABCA1

15. (No2) (HMR_0428No2)
   4.6296e-05 prot_Q01469 [extracellular] + pmet_HMR_0428 [extracellular] -> (11Z,14Z)-eicosadienoic acid [cytosol]
   Genes: FABP5

16. (No3) (HMR_0428No3)
   4.6296e-05 prot_Q6P1M0 [extracellular] + pmet_HMR_0428 [extracellular] -> (11Z,14Z)-eicosadienoic acid [cytosol]
   Genes: SLC27A4

17. (No4) (HMR_0428No4)
   4.6296e-05 prot_P51161 [extracellular] + pmet_HMR_0428 [extracellular] -> (11Z,14Z)-eicosadienoic acid [cytosol]
   Genes: FABP6

18. (arm) (arm_HMR_0380)
   (11Z,14Z,17Z)-eicosatrienoic acid -> pmet_HMR_0380  (extracellular)
   Genes: SLC27A1 or FABP5 or SLC27A4 or FABP6

19. (No1) (HMR_0380No1)
   4.6296e-05 prot_Q6PCB7 [extracellular] + pmet_HMR_0380 [extracellular] -> (11Z,14Z,17Z)-eicosatrienoic acid [cytosol]
   Genes: SLC27A1

20. HMR 0383 (HMR_0383)
   (11Z,14Z,17Z)-eicosatrienoic acid [cytosol] + ATP [cytosol] + H2O [cytosol] -> (11Z,14Z,17Z)-eicosatrienoic acid [extracellular] + ADP [cytosol] + Pi [cytosol]
   Genes: ABCA1

21. (No2) (HMR_0380No2)
   4.6296e-05 prot_Q01469 [extracellular] + pmet_HMR_0380 [extracellular] -> (11Z,14Z,17Z)-eicosatrienoic acid [cytosol]
   Genes: FABP5

22. (No3) (HMR_0380No3)
   4.6296e-05 prot_Q6P1M0 [extracellular] + pmet_HMR_0380 [extracellular] -> (11Z,14Z,17Z)-eicosatrienoic acid [cytosol]
   Genes: SLC27A4

23. (No4) (HMR_0380No4)
   4.6296e-05 prot_P51161 [extracellular] + pmet_HMR_0380 [extracellular] -> (11Z,14Z,17Z)-eicosatrienoic acid [cytosol]
   Genes: FABP6

24. (arm) (arm_HMR_0288)
   (13Z)-eicosenoic acid -> pmet_HMR_0288  (extracellular)
   Genes: SLC27A1 or FABP5 or SLC27A4 or FABP6

25. (No1) (HMR_0288No1)
   4.6296e-05 prot_Q6PCB7 [extracellular] + pmet_HMR_0288 [extracellular] -> (13Z)-eicosenoic acid [cytosol]
   Genes: SLC27A1

26. HMR 0291 (HMR_0291)
   (13Z)-eicosenoic acid [cytosol] + ATP [cytosol] + H2O [cytosol] -> (13Z)-eicosenoic acid [extracellular] + ADP [cytosol] + Pi [cytosol]
   Genes: ABCA1

27. (No2) (HMR_0288No2)
   4.6296e-05 prot_Q01469 [extracellular] + pmet_HMR_0288 [extracellular] -> (13Z)-eicosenoic acid [cytosol]
   Genes: FABP5

28. (No3) (HMR_0288No3)
   4.6296e-05 prot_Q6P1M0 [extracellular] + pmet_HMR_0288 [extracellular] -> (13Z)-eicosenoic acid [cytosol]
   Genes: SLC27A4

29. (No4) (HMR_0288No4)
   4.6296e-05 prot_P51161 [extracellular] + pmet_HMR_0288 [extracellular] -> (13Z)-eicosenoic acid [cytosol]
   Genes: FABP6

30. (arm) (arm_HMR_0254)
   (13Z)-octadecenoic acid -> pmet_HMR_0254  (extracellular)
   Genes: SLC27A1 or FABP5 or SLC27A4 or FABP6

31. (No1) (HMR_0254No1)
   4.6296e-05 prot_Q6PCB7 [extracellular] + pmet_HMR_0254 [extracellular] -> (13Z)-octadecenoic acid [cytosol]
   Genes: SLC27A1

32. HMR 0257 (HMR_0257)
   (13Z)-octadecenoic acid [cytosol] + ATP [cytosol] + H2O [cytosol] -> (13Z)-octadecenoic acid [extracellular] + ADP [cytosol] + Pi [cytosol]
   Genes: ABCA1

33. (No2) (HMR_0254No2)
   4.6296e-05 prot_Q01469 [extracellular] + pmet_HMR_0254 [extracellular] -> (13Z)-octadecenoic acid [cytosol]
   Genes: FABP5

34. (No3) (HMR_0254No3)
   4.6296e-05 prot_Q6P1M0 [extracellular] + pmet_HMR_0254 [extracellular] -> (13Z)-octadecenoic acid [cytosol]
   Genes: SLC27A4

35. (No4) (HMR_0254No4)
   4.6296e-05 prot_P51161 [extracellular] + pmet_HMR_0254 [extracellular] -> (13Z)-octadecenoic acid [cytosol]
   Genes: FABP6

36. (arm) (arm_HMR_0432)
   (13Z,16Z)-docosadienoic acid -> pmet_HMR_0432  (extracellular)
   Genes: SLC27A1 or FABP5 or SLC27A4 or FABP6

37. (No1) (HMR_0432No1)
   4.6296e-05 prot_Q6PCB7 [extracellular] + pmet_HMR_0432 [extracellular] -> (13Z,16Z)-docosadienoic acid [cytosol]
   Genes: SLC27A1

38. HMR 0435 (HMR_0435)
   (13Z,16Z)-docosadienoic acid [cytosol] + ATP [cytosol] + H2O [cytosol] -> (13Z,16Z)-docosadienoic acid [extracellular] + ADP [cytosol] + Pi [cytosol]
   Genes: ABCA1

39. (No2) (HMR_0432No2)
   4.6296e-05 prot_Q01469 [extracellular] + pmet_HMR_0432 [extracellular] -> (13Z,16Z)-docosadienoic acid [cytosol]
   Genes: FABP5

40. (No3) (HMR_0432No3)
   4.6296e-05 prot_Q6P1M0 [extracellular] + pmet_HMR_0432 [extracellular] -> (13Z,16Z)-docosadienoic acid [cytosol]
   Genes: SLC27A4

41. (No4) (HMR_0432No4)
   4.6296e-05 prot_P51161 [extracellular] + pmet_HMR_0432 [extracellular] -> (13Z,16Z)-docosadienoic acid [cytosol]
   Genes: FABP6

42. (arm) (arm_HMR_0424)
   (4Z,7Z,10Z,13Z,16Z)-DPA -> pmet_HMR_0424  (extracellular)
   Genes: SLC27A1 or FABP5 or SLC27A4 or FABP6

43. (No1) (HMR_0424No1)
   4.6296e-05 prot_Q6PCB7 [extracellular] + pmet_HMR_0424 [extracellular] -> (4Z,7Z,10Z,13Z,16Z)-DPA [cytosol]
   Genes: SLC27A1

44. HMR 0427 (HMR_0427)
   (4Z,7Z,10Z,13Z,16Z)-DPA [cytosol] + ATP [cytosol] + H2O [cytosol] -> (4Z,7Z,10Z,13Z,16Z)-DPA [extracellular] + ADP [cytosol] + Pi [cytosol]
   Genes: ABCA1

45. (No2) (HMR_0424No2)
   4.6296e-05 prot_Q01469 [extracellular] + pmet_HMR_0424 [extracellular] -> (4Z,7Z,10Z,13Z,16Z)-DPA [cytosol]
   Genes: FABP5

46. (No3) (HMR_0424No3)
   4.6296e-05 prot_Q6P1M0 [extracellular] + pmet_HMR_0424 [extracellular] -> (4Z,7Z,10Z,13Z,16Z)-DPA [cytosol]
   Genes: SLC27A4

47. (No4) (HMR_0424No4)
   4.6296e-05 prot_P51161 [extracellular] + pmet_HMR_0424 [extracellular] -> (4Z,7Z,10Z,13Z,16Z)-DPA [cytosol]
   Genes: FABP6

48. (arm) (arm_HMR_0274)
   (6Z,9Z)-octadecadienoic acid -> pmet_HMR_0274  (extracellular)
   Genes: SLC27A1 or FABP5 or SLC27A4 or FABP6

49. (No1) (HMR_0274No1)
   4.6296e-05 prot_Q6PCB7 [extracellular] + pmet_HMR_0274 [extracellular] -> (6Z,9Z)-octadecadienoic acid [cytosol]
   Genes: SLC27A1

50. HMR 0277 (HMR_0277)
   (6Z,9Z)-octadecadienoic acid [cytosol] + ATP [cytosol] + H2O [cytosol] -> (6Z,9Z)-octadecadienoic acid [extracellular] + ADP [cytosol] + Pi [cytosol]
   Genes: ABCA1

51. (No2) (HMR_0274No2)
   4.6296e-05 prot_Q01469 [extracellular] + pmet_HMR_0274 [extracellular] -> (6Z,9Z)-octadecadienoic acid [cytosol]
   Genes: FABP5

52. (No3) (HMR_0274No3)
   4.6296e-05 prot_Q6P1M0 [extracellular] + pmet_HMR_0274 [extracellular] -> (6Z,9Z)-octadecadienoic acid [cytosol]
   Genes: SLC27A4

53. (No4) (HMR_0274No4)
   4.6296e-05 prot_P51161 [extracellular] + pmet_HMR_0274 [extracellular] -> (6Z,9Z)-octadecadienoic acid [cytosol]
   Genes: FABP6

54. (arm) (arm_HMR_0420)
   (6Z,9Z,12Z,15Z,18Z)-TPA -> pmet_HMR_0420  (extracellular)
   Genes: SLC27A1 or FABP5 or SLC27A4 or FABP6

55. (No1) (HMR_0420No1)
   4.6296e-05 prot_Q6PCB7 [extracellular] + pmet_HMR_0420 [extracellular] -> (6Z,9Z,12Z,15Z,18Z)-TPA [cytosol]
   Genes: SLC27A1

56. HMR 0423 (HMR_0423)
   (6Z,9Z,12Z,15Z,18Z)-TPA [cytosol] + ATP [cytosol] + H2O [cytosol] -> (6Z,9Z,12Z,15Z,18Z)-TPA [extracellular] + ADP [cytosol] + Pi [cytosol]
   Genes: ABCA1

57. (No2) (HMR_0420No2)
   4.6296e-05 prot_Q01469 [extracellular] + pmet_HMR_0420 [extracellular] -> (6Z,9Z,12Z,15Z,18Z)-TPA [cytosol]
   Genes: FABP5

58. (No3) (HMR_0420No3)
   4.6296e-05 prot_Q6P1M0 [extracellular] + pmet_HMR_0420 [extracellular] -> (6Z,9Z,12Z,15Z,18Z)-TPA [cytosol]
   Genes: SLC27A4

59. (No4) (HMR_0420No4)
   4.6296e-05 prot_P51161 [extracellular] + pmet_HMR_0420 [extracellular] -> (6Z,9Z,12Z,15Z,18Z)-TPA [cytosol]
   Genes: FABP6

60. (arm) (arm_HMR_0372)
   (6Z,9Z,12Z,15Z,18Z,21Z)-THA -> pmet_HMR_0372  (extracellular)
   Genes: SLC27A1 or FABP5 or SLC27A4 or FABP6

61. (No1) (HMR_0372No1)
   4.6296e-05 prot_Q6PCB7 [extracellular] + pmet_HMR_0372 [extracellular] -> (6Z,9Z,12Z,15Z,18Z,21Z)-THA [cytosol]
   Genes: SLC27A1

62. HMR 0375 (HMR_0375)
   (6Z,9Z,12Z,15Z,18Z,21Z)-THA [cytosol] + ATP [cytosol] + H2O [cytosol] -> (6Z,9Z,12Z,15Z,18Z,21Z)-THA [extracellular] + ADP [cytosol] + Pi [cytosol]
   Genes: ABCA1

63. (No2) (HMR_0372No2)
   4.6296e-05 prot_Q01469 [extracellular] + pmet_HMR_0372 [extracellular] -> (6Z,9Z,12Z,15Z,18Z,21Z)-THA [cytosol]
   Genes: FABP5

64. (No3) (HMR_0372No3)
   4.6296e-05 prot_Q6P1M0 [extracellular] + pmet_HMR_0372 [extracellular] -> (6Z,9Z,12Z,15Z,18Z,21Z)-THA [cytosol]
   Genes: SLC27A4

65. (No4) (HMR_0372No4)
   4.6296e-05 prot_P51161 [extracellular] + pmet_HMR_0372 [extracellular] -> (6Z,9Z,12Z,15Z,18Z,21Z)-THA [cytosol]
   Genes: FABP6

66. (arm) (arm_HMR_0270)
   (7Z)-octadecenoic acid -> pmet_HMR_0270  (extracellular)
   Genes: SLC27A1 or FABP5 or SLC27A4 or FABP6

67. (No1) (HMR_0270No1)
   4.6296e-05 prot_Q6PCB7 [extracellular] + pmet_HMR_0270 [extracellular] -> (7Z)-octadecenoic acid [cytosol]
   Genes: SLC27A1

68. HMR 0273 (HMR_0273)
   (7Z)-octadecenoic acid [cytosol] + ATP [cytosol] + H2O [cytosol] -> (7Z)-octadecenoic acid [extracellular] + ADP [cytosol] + Pi [cytosol]
   Genes: ABCA1

69. (No2) (HMR_0270No2)
   4.6296e-05 prot_Q01469 [extracellular] + pmet_HMR_0270 [extracellular] -> (7Z)-octadecenoic acid [cytosol]
   Genes: FABP5

70. (No3) (HMR_0270No3)
   4.6296e-05 prot_Q6P1M0 [extracellular] + pmet_HMR_0270 [extracellular] -> (7Z)-octadecenoic acid [cytosol]
   Genes: SLC27A4

71. (No4) (HMR_0270No4)
   4.6296e-05 prot_P51161 [extracellular] + pmet_HMR_0270 [extracellular] -> (7Z)-octadecenoic acid [cytosol]
   Genes: FABP6

72. (arm) (arm_HMR_0203)
   (7Z)-tetradecenoic acid -> pmet_HMR_0203  (extracellular)
   Genes: SLC27A1 or FABP5 or SLC27A4 or FABP6

73. (No1) (HMR_0203No1)
   4.6296e-05 prot_Q6PCB7 [extracellular] + pmet_HMR_0203 [extracellular] -> (7Z)-tetradecenoic acid [cytosol]
   Genes: SLC27A1

74. HMR 0207 (HMR_0207)
   (7Z)-tetradecenoic acid [cytosol] + ATP [cytosol] + H2O [cytosol] -> (7Z)-tetradecenoic acid [extracellular] + ADP [cytosol] + Pi [cytosol]
   Genes: ABCA1

75. (No2) (HMR_0203No2)
   4.6296e-05 prot_Q01469 [extracellular] + pmet_HMR_0203 [extracellular] -> (7Z)-tetradecenoic acid [cytosol]
   Genes: FABP5

76. (No3) (HMR_0203No3)
   4.6296e-05 prot_Q6P1M0 [extracellular] + pmet_HMR_0203 [extracellular] -> (7Z)-tetradecenoic acid [cytosol]
   Genes: SLC27A4

77. (No4) (HMR_0203No4)
   4.6296e-05 prot_P51161 [extracellular] + pmet_HMR_0203 [extracellular] -> (7Z)-tetradecenoic acid [cytosol]
   Genes: FABP6

78. (arm) (arm_HMR_0199)
   (9E)-tetradecenoic acid -> pmet_HMR_0199  (extracellular)
   Genes: SLC27A1 or FABP5 or SLC27A4 or FABP6

79. (No1) (HMR_0199No1)
   4.6296e-05 prot_Q6PCB7 [extracellular] + pmet_HMR_0199 [extracellular] -> (9E)-tetradecenoic acid [cytosol]
   Genes: SLC27A1

80. HMR_0202
   (9E)-tetradecenoic acid [cytosol] + ATP [cytosol] + H2O [cytosol] -> (9E)-tetradecenoic acid [extracellular] + ADP [cytosol] + Pi [cytosol]
   Genes: ABCA1

81. (No2) (HMR_0199No2)
   4.6296e-05 prot_Q01469 [extracellular] + pmet_HMR_0199 [extracellular] -> (9E)-tetradecenoic acid [cytosol]
   Genes: FABP5

82. (No3) (HMR_0199No3)
   4.6296e-05 prot_Q6P1M0 [extracellular] + pmet_HMR_0199 [extracellular] -> (9E)-tetradecenoic acid [cytosol]
   Genes: SLC27A4

83. (No4) (HMR_0199No4)
   4.6296e-05 prot_P51161 [extracellular] + pmet_HMR_0199 [extracellular] -> (9E)-tetradecenoic acid [cytosol]
   Genes: FABP6

84. (arm) (arm_HMR_0416)
   (9Z,12Z,15Z,18Z)-TTA -> pmet_HMR_0416  (extracellular)
   Genes: SLC27A1 or FABP5 or SLC27A4 or FABP6

85. (No1) (HMR_0416No1)
   4.6296e-05 prot_Q6PCB7 [extracellular] + pmet_HMR_0416 [extracellular] -> (9Z,12Z,15Z,18Z)-TTA [cytosol]
   Genes: SLC27A1

86. HMR 0419 (HMR_0419)
   (9Z,12Z,15Z,18Z)-TTA [cytosol] + ATP [cytosol] + H2O [cytosol] -> (9Z,12Z,15Z,18Z)-TTA [extracellular] + ADP [cytosol] + Pi [cytosol]
   Genes: ABCA1

87. (No2) (HMR_0416No2)
   4.6296e-05 prot_Q01469 [extracellular] + pmet_HMR_0416 [extracellular] -> (9Z,12Z,15Z,18Z)-TTA [cytosol]
   Genes: FABP5

88. (No3) (HMR_0416No3)
   4.6296e-05 prot_Q6P1M0 [extracellular] + pmet_HMR_0416 [extracellular] -> (9Z,12Z,15Z,18Z)-TTA [cytosol]
   Genes: SLC27A4

89. (No4) (HMR_0416No4)
   4.6296e-05 prot_P51161 [extracellular] + pmet_HMR_0416 [extracellular] -> (9Z,12Z,15Z,18Z)-TTA [cytosol]
   Genes: FABP6

90. (arm) (arm_HMR_0368)
   (9Z,12Z,15Z,18Z,21Z)-TPA -> pmet_HMR_0368  (extracellular)
   Genes: SLC27A1 or FABP5 or SLC27A4 or FABP6

91. (No1) (HMR_0368No1)
   4.6296e-05 prot_Q6PCB7 [extracellular] + pmet_HMR_0368 [extracellular] -> (9Z,12Z,15Z,18Z,21Z)-TPA [cytosol]
   Genes: SLC27A1

92. HMR 0371 (HMR_0371)
   (9Z,12Z,15Z,18Z,21Z)-TPA [cytosol] + ATP [cytosol] + H2O [cytosol] -> (9Z,12Z,15Z,18Z,21Z)-TPA [extracellular] + ADP [cytosol] + Pi [cytosol]
   Genes: ABCA1

93. (No2) (HMR_0368No2)
   4.6296e-05 prot_Q01469 [extracellular] + pmet_HMR_0368 [extracellular] -> (9Z,12Z,15Z,18Z,21Z)-TPA [cytosol]
   Genes: FABP5

94. (No3) (HMR_0368No3)
   4.6296e-05 prot_Q6P1M0 [extracellular] + pmet_HMR_0368 [extracellular] -> (9Z,12Z,15Z,18Z,21Z)-TPA [cytosol]
   Genes: SLC27A4

95. (No4) (HMR_0368No4)
   4.6296e-05 prot_P51161 [extracellular] + pmet_HMR_0368 [extracellular] -> (9Z,12Z,15Z,18Z,21Z)-TPA [cytosol]
   Genes: FABP6

96. (arm) (arm_HMR_0388)
   10,13,16,19-docosatetraenoic acid -> pmet_HMR_0388  (extracellular)
   Genes: SLC27A1 or FABP5 or SLC27A4 or FABP6

97. (No1) (HMR_0388No1)
   4.6296e-05 prot_Q6PCB7 [extracellular] + pmet_HMR_0388 [extracellular] -> 10,13,16,19-docosatetraenoic acid [cytosol]
   Genes: SLC27A1

98. HMR 0391 (HMR_0391)
   10,13,16,19-docosatetraenoic acid [cytosol] + ATP [cytosol] + H2O [cytosol] -> 10,13,16,19-docosatetraenoic acid [extracellular] + ADP [cytosol] + Pi [cytosol]
   Genes: ABCA1

99. (No2) (HMR_0388No2)
   4.6296e-05 prot_Q01469 [extracellular] + pmet_HMR_0388 [extracellular] -> 10,13,16,19-docosatetraenoic acid [cytosol]
   Genes: FABP5

100. (No3) (HMR_0388No3)
   4.6296e-05 prot_Q6P1M0 [extracellular] + pmet_HMR_0388 [extracellular] -> 10,13,16,19-docosatetraenoic acid [cytosol]
   Genes: SLC27A4

101. (No4) (HMR_0388No4)
   4.6296e-05 prot_P51161 [extracellular] + pmet_HMR_0388 [extracellular] -> 10,13,16,19-docosatetraenoic acid [cytosol]
   Genes: FABP6

102. (arm) (arm_HMR_0436)
   10,13,16-docosatriynoic acid -> pmet_HMR_0436  (extracellular)
   Genes: SLC27A1 or FABP5 or SLC27A4 or FABP6

103. (No1) (HMR_0436No1)
   4.6296e-05 prot_Q6PCB7 [extracellular] + pmet_HMR_0436 [extracellular] -> 10,13,16-docosatriynoic acid [cytosol]
   Genes: SLC27A1

104. HMR 0439 (HMR_0439)
   10,13,16-docosatriynoic acid [cytosol] + ATP [cytosol] + H2O [cytosol] -> 10,13,16-docosatriynoic acid [extracellular] + ADP [cytosol] + Pi [cytosol]
   Genes: ABCA1

105. (No2) (HMR_0436No2)
   4.6296e-05 prot_Q01469 [extracellular] + pmet_HMR_0436 [extracellular] -> 10,13,16-docosatriynoic acid [cytosol]
   Genes: FABP5

106. (No3) (HMR_0436No3)
   4.6296e-05 prot_Q6P1M0 [extracellular] + pmet_HMR_0436 [extracellular] -> 10,13,16-docosatriynoic acid [cytosol]
   Genes: SLC27A4

107. (No4) (HMR_0436No4)
   4.6296e-05 prot_P51161 [extracellular] + pmet_HMR_0436 [extracellular] -> 10,13,16-docosatriynoic acid [cytosol]
   Genes: FABP6

108. (arm) (arm_HMR_0392)
   12,15,18,21-tetracosatetraenoic acid -> pmet_HMR_0392  (extracellular)
   Genes: SLC27A1 or FABP5 or SLC27A4 or FABP6

109. (No1) (HMR_0392No1)
   4.6296e-05 prot_Q6PCB7 [extracellular] + pmet_HMR_0392 [extracellular] -> 12,15,18,21-tetracosatetraenoic acid [cytosol]
   Genes: SLC27A1

110. HMR 0395 (HMR_0395)
   12,15,18,21-tetracosatetraenoic acid [cytosol] + ATP [cytosol] + H2O [cytosol] -> 12,15,18,21-tetracosatetraenoic acid [extracellular] + ADP [cytosol] + Pi [cytosol]
   Genes: ABCA1

111. (No2) (HMR_0392No2)
   4.6296e-05 prot_Q01469 [extracellular] + pmet_HMR_0392 [extracellular] -> 12,15,18,21-tetracosatetraenoic acid [cytosol]
   Genes: FABP5

112. (No3) (HMR_0392No3)
   4.6296e-05 prot_Q6P1M0 [extracellular] + pmet_HMR_0392 [extracellular] -> 12,15,18,21-tetracosatetraenoic acid [cytosol]
   Genes: SLC27A4

113. (No4) (HMR_0392No4)
   4.6296e-05 prot_P51161 [extracellular] + pmet_HMR_0392 [extracellular] -> 12,15,18,21-tetracosatetraenoic acid [cytosol]
   Genes: FABP6

114. (arm) (arm_HMR_0384)
   13,16,19-docosatrienoic acid -> pmet_HMR_0384  (extracellular)
   Genes: SLC27A1 or FABP5 or SLC27A4 or FABP6

115. (No1) (HMR_0384No1)
   4.6296e-05 prot_Q6PCB7 [extracellular] + pmet_HMR_0384 [extracellular] -> 13,16,19-docosatrienoic acid [cytosol]
   Genes: SLC27A1

116. HMR 0387 (HMR_0387)
   13,16,19-docosatrienoic acid [cytosol] + ATP [cytosol] + H2O [cytosol] -> 13,16,19-docosatrienoic acid [extracellular] + ADP [cytosol] + Pi [cytosol]
   Genes: ABCA1

117. (No2) (HMR_0384No2)
   4.6296e-05 prot_Q01469 [extracellular] + pmet_HMR_0384 [extracellular] -> 13,16,19-docosatrienoic acid [cytosol]
   Genes: FABP5

118. (No3) (HMR_0384No3)
   4.6296e-05 prot_Q6P1M0 [extracellular] + pmet_HMR_0384 [extracellular] -> 13,16,19-docosatrienoic acid [cytosol]
   Genes: SLC27A4

119. (No4) (HMR_0384No4)
   4.6296e-05 prot_P51161 [extracellular] + pmet_HMR_0384 [extracellular] -> 13,16,19-docosatrienoic acid [cytosol]
   Genes: FABP6

120. (arm) (arm_HMR_0232)
   7-palmitoleic acid -> pmet_HMR_0232  (extracellular)
   Genes: SLC27A1 or FABP5 or SLC27A4 or FABP6

121. (No1) (HMR_0232No1)
   4.6296e-05 prot_Q6PCB7 [extracellular] + pmet_HMR_0232 [extracellular] -> 7-palmitoleic acid [cytosol]
   Genes: SLC27A1

122. HMR 0235 (HMR_0235)
   7-palmitoleic acid [cytosol] + ATP [cytosol] + H2O [cytosol] -> 7-palmitoleic acid [extracellular] + ADP [cytosol] + Pi [cytosol]
   Genes: ABCA1

123. (No2) (HMR_0232No2)
   4.6296e-05 prot_Q01469 [extracellular] + pmet_HMR_0232 [extracellular] -> 7-palmitoleic acid [cytosol]
   Genes: FABP5

124. (No3) (HMR_0232No3)
   4.6296e-05 prot_Q6P1M0 [extracellular] + pmet_HMR_0232 [extracellular] -> 7-palmitoleic acid [cytosol]
   Genes: SLC27A4

125. (No4) (HMR_0232No4)
   4.6296e-05 prot_P51161 [extracellular] + pmet_HMR_0232 [extracellular] -> 7-palmitoleic acid [cytosol]
   Genes: FABP6

126. (arm) (arm_HMR_0300)
   8,11-eicosadienoic acid -> pmet_HMR_0300  (extracellular)
   Genes: SLC27A1 or FABP5 or SLC27A4 or FABP6

127. (No1) (HMR_0300No1)
   4.6296e-05 prot_Q6PCB7 [extracellular] + pmet_HMR_0300 [extracellular] -> 8,11-eicosadienoic acid [cytosol]
   Genes: SLC27A1

128. HMR 0303 (HMR_0303)
   8,11-eicosadienoic acid [cytosol] + ATP [cytosol] + H2O [cytosol] -> 8,11-eicosadienoic acid [extracellular] + ADP [cytosol] + Pi [cytosol]
   Genes: ABCA1

129. (No2) (HMR_0300No2)
   4.6296e-05 prot_Q01469 [extracellular] + pmet_HMR_0300 [extracellular] -> 8,11-eicosadienoic acid [cytosol]
   Genes: FABP5

130. (No3) (HMR_0300No3)
   4.6296e-05 prot_Q6P1M0 [extracellular] + pmet_HMR_0300 [extracellular] -> 8,11-eicosadienoic acid [cytosol]
   Genes: SLC27A4

131. (No4) (HMR_0300No4)
   4.6296e-05 prot_P51161 [extracellular] + pmet_HMR_0300 [extracellular] -> 8,11-eicosadienoic acid [cytosol]
   Genes: FABP6

132. (arm) (arm_HMR_0296)
   9-eicosenoic acid -> pmet_HMR_0296  (extracellular)
   Genes: SLC27A1 or FABP5 or SLC27A4 or FABP6

133. (No1) (HMR_0296No1)
   4.6296e-05 prot_Q6PCB7 [extracellular] + pmet_HMR_0296 [extracellular] -> 9-eicosenoic acid [cytosol]
   Genes: SLC27A1

134. HMR 0299 (HMR_0299)
   9-eicosenoic acid [cytosol] + ATP [cytosol] + H2O [cytosol] -> 9-eicosenoic acid [extracellular] + ADP [cytosol] + Pi [cytosol]
   Genes: ABCA1

135. (No2) (HMR_0296No2)
   4.6296e-05 prot_Q01469 [extracellular] + pmet_HMR_0296 [extracellular] -> 9-eicosenoic acid [cytosol]
   Genes: FABP5

136. (No3) (HMR_0296No3)
   4.6296e-05 prot_Q6P1M0 [extracellular] + pmet_HMR_0296 [extracellular] -> 9-eicosenoic acid [cytosol]
   Genes: SLC27A4

137. (No4) (HMR_0296No4)
   4.6296e-05 prot_P51161 [extracellular] + pmet_HMR_0296 [extracellular] -> 9-eicosenoic acid [cytosol]
   Genes: FABP6

138. (arm) (arm_HMR_0244)
   9-heptadecylenic acid -> pmet_HMR_0244  (extracellular)
   Genes: SLC27A1 or FABP5 or SLC27A4 or FABP6

139. (No1) (HMR_0244No1)
   4.6296e-05 prot_Q6PCB7 [extracellular] + pmet_HMR_0244 [extracellular] -> 9-heptadecylenic acid [cytosol]
   Genes: SLC27A1

140. HMR 0247 (HMR_0247)
   9-heptadecylenic acid [cytosol] + ATP [cytosol] + H2O [cytosol] -> 9-heptadecylenic acid [extracellular] + ADP [cytosol] + Pi [cytosol]
   Genes: ABCA1

141. (No2) (HMR_0244No2)
   4.6296e-05 prot_Q01469 [extracellular] + pmet_HMR_0244 [extracellular] -> 9-heptadecylenic acid [cytosol]
   Genes: FABP5

142. (No3) (HMR_0244No3)
   4.6296e-05 prot_Q6P1M0 [extracellular] + pmet_HMR_0244 [extracellular] -> 9-heptadecylenic acid [cytosol]
   Genes: SLC27A4

143. (No4) (HMR_0244No4)
   4.6296e-05 prot_P51161 [extracellular] + pmet_HMR_0244 [extracellular] -> 9-heptadecylenic acid [cytosol]
   Genes: FABP6

144. (arm) (arm_HMR_0412)
   adrenic acid -> pmet_HMR_0412  (extracellular)
   Genes: SLC27A1 or FABP5 or SLC27A4 or FABP6

145. (No1) (HMR_0412No1)
   4.6296e-05 prot_Q6PCB7 [extracellular] + pmet_HMR_0412 [extracellular] -> adrenic acid [cytosol]
   Genes: SLC27A1

146. HMR 0415 (HMR_0415)
   adrenic acid [cytosol] + ATP [cytosol] + H2O [cytosol] -> ADP [cytosol] + adrenic acid [extracellular] + Pi [cytosol]
   Genes: ABCA1

147. (arm) (arm_HMR_8944)
   adrenic acid + Na+ -> pmet_HMR_8944  (extracellular)
   Genes: SLC27A1 or SLC27A4

148. (No1) (HMR_8944No1)
   4.6296e-05 prot_Q6PCB7 [extracellular] + pmet_HMR_8944 [extracellular] -> adrenic acid [cytosol] + Na+ [cytosol]
   Genes: SLC27A1

149. (No2) (HMR_8944No2)
   4.6296e-05 prot_Q6P1M0 [extracellular] + pmet_HMR_8944 [extracellular] -> adrenic acid [cytosol] + Na+ [cytosol]
   Genes: SLC27A4

150. (No2) (HMR_0412No2)
   4.6296e-05 prot_Q01469 [extracellular] + pmet_HMR_0412 [extracellular] -> adrenic acid [cytosol]
   Genes: FABP5

151. (No3) (HMR_0412No3)
   4.6296e-05 prot_Q6P1M0 [extracellular] + pmet_HMR_0412 [extracellular] -> adrenic acid [cytosol]
   Genes: SLC27A4

152. (No4) (HMR_0412No4)
   4.6296e-05 prot_P51161 [extracellular] + pmet_HMR_0412 [extracellular] -> adrenic acid [cytosol]
   Genes: FABP6

153. (arm) (arm_HMR_0408)
   arachidonate -> pmet_HMR_0408  (extracellular)
   Genes: SLC27A1 or FABP5 or SLC27A4 or FABP6

154. (No1) (HMR_0408No1)
   4.6296e-05 prot_Q6PCB7 [extracellular] + pmet_HMR_0408 [extracellular] -> arachidonate [cytosol]
   Genes: SLC27A1

155. HMR_0411
   arachidonate [cytosol] + ATP [cytosol] + H2O [cytosol] -> ADP [cytosol] + arachidonate [extracellular] + Pi [cytosol]
   Genes: ABCA1

156. (arm) (arm_HMR_8943)
   arachidonate + Na+ -> pmet_HMR_8943  (extracellular)
   Genes: SLC27A1 or SLC27A4

157. (No1) (HMR_8943No1)
   4.6296e-05 prot_Q6PCB7 [extracellular] + pmet_HMR_8943 [extracellular] -> arachidonate [cytosol] + Na+ [cytosol]
   Genes: SLC27A1

158. ATP-Binding Cassette (ABC) Tcdb:3.A.1.211.1 (r1514), EC 1.3.3.6
   arachidonate [cytosol] + ATP [cytosol] + H2O [cytosol] -> ADP [cytosol] + arachidonate [extracellular] + H+ [cytosol] + Pi [cytosol]
   Genes: ABCA1

159. Arachidonate (N-C18:1) Transport by FATP (arm) (arm_ARACHDFATPtc)
   arachidonate [extracellular] + ATP [cytosol] + CoA [cytosol] -> pmet_ARACHDFATPtc [extracellular]
   Genes: SLC27A1 or SLC27A4

160. Arachidonate (N-C18:1) Transport by FATP (No1) (ARACHDFATPtcNo1)
   4.6296e-05 prot_Q6PCB7 [extracellular] + pmet_ARACHDFATPtc [extracellular] -> AMP [cytosol] + arachidonyl-CoA [cytosol] + PPi [cytosol]
   Genes: SLC27A1

161. ATP-Binding Cassette (ABC) Tcdb:3.A.1.203.3 (r2503)
   arachidonyl-CoA [cytosol] + ATP [cytosol] + H2O [cytosol] -> ADP [cytosol] + arachidonyl-CoA [peroxisome] + H+ [cytosol] + Pi [cytosol]
   Genes: ABCD1

162. (arm) (arm_HMR_3014)
   arachidonyl-CoA + ATP + H2O -> pmet_HMR_3014  (cytosol)
   Genes: IDH3G or ABCD1 or SLC6A8 or DUSP9 or SSR4 or BCAP31 or PLXNB3 or L1CAM

163. (No1) (HMR_3014No1)
   1.0767e-06 prot_P51553 [extracellular] + pmet_HMR_3014 [cytosol] -> ADP [cytosol] + arachidonyl-CoA [peroxisome] + Pi [cytosol]
   Genes: IDH3G

164. (No2) (HMR_3014No2)
   1.0767e-06 prot_P33897 [extracellular] + pmet_HMR_3014 [cytosol] -> ADP [cytosol] + arachidonyl-CoA [peroxisome] + Pi [cytosol]
   Genes: ABCD1

165. (No3) (HMR_3014No3)
   1.0767e-06 prot_P48029 [extracellular] + pmet_HMR_3014 [cytosol] -> ADP [cytosol] + arachidonyl-CoA [peroxisome] + Pi [cytosol]
   Genes: SLC6A8

166. (No4) (HMR_3014No4)
   1.0767e-06 prot_Q99956 [extracellular] + pmet_HMR_3014 [cytosol] -> ADP [cytosol] + arachidonyl-CoA [peroxisome] + Pi [cytosol]
   Genes: DUSP9

167. (No5) (HMR_3014No5)
   1.0767e-06 prot_P51571 [extracellular] + pmet_HMR_3014 [cytosol] -> ADP [cytosol] + arachidonyl-CoA [peroxisome] + Pi [cytosol]
   Genes: SSR4

168. (No6) (HMR_3014No6)
   1.0767e-06 prot_P51572 [extracellular] + pmet_HMR_3014 [cytosol] -> ADP [cytosol] + arachidonyl-CoA [peroxisome] + Pi [cytosol]
   Genes: BCAP31

169. (No7) (HMR_3014No7)
   1.0767e-06 prot_Q9ULL4 [extracellular] + pmet_HMR_3014 [cytosol] -> ADP [cytosol] + arachidonyl-CoA [peroxisome] + Pi [cytosol]
   Genes: PLXNB3

170. (No8) (HMR_3014No8)
   1.0767e-06 prot_P32004 [extracellular] + pmet_HMR_3014 [cytosol] -> ADP [cytosol] + arachidonyl-CoA [peroxisome] + Pi [cytosol]
   Genes: L1CAM

171. Arachidonate (N-C18:1) Transport by FATP (No2) (ARACHDFATPtcNo2)
   4.6296e-05 prot_Q6P1M0 [extracellular] + pmet_ARACHDFATPtc [extracellular] -> AMP [cytosol] + arachidonyl-CoA [cytosol] + PPi [cytosol]
   Genes: SLC27A4

172. ATP-Binding Cassette (ABC) Tcdb:3.A.1.203.3 (r2497)
   arachidonate [cytosol] + ATP [cytosol] + H2O [cytosol] -> ADP [cytosol] + arachidonate [peroxisome] + H+ [cytosol] + Pi [cytosol]
   Genes: ABCD1

173. (No2) (HMR_8943No2)
   4.6296e-05 prot_Q6P1M0 [extracellular] + pmet_HMR_8943 [extracellular] -> arachidonate [cytosol] + Na+ [cytosol]
   Genes: SLC27A4

174. (No2) (HMR_0408No2)
   4.6296e-05 prot_Q01469 [extracellular] + pmet_HMR_0408 [extracellular] -> arachidonate [cytosol]
   Genes: FABP5

175. (No3) (HMR_0408No3)
   4.6296e-05 prot_Q6P1M0 [extracellular] + pmet_HMR_0408 [extracellular] -> arachidonate [cytosol]
   Genes: SLC27A4

176. (No4) (HMR_0408No4)
   4.6296e-05 prot_P51161 [extracellular] + pmet_HMR_0408 [extracellular] -> arachidonate [cytosol]
   Genes: FABP6

177. (arm) (arm_HMR_0312)
   behenic acid -> pmet_HMR_0312  (extracellular)
   Genes: SLC27A1 or FABP5 or SLC27A4 or FABP6

178. (No1) (HMR_0312No1)
   4.6296e-05 prot_Q6PCB7 [extracellular] + pmet_HMR_0312 [extracellular] -> behenic acid [cytosol]
   Genes: SLC27A1

179. HMR 0317 (HMR_0317)
   ATP [cytosol] + behenic acid [cytosol] + H2O [cytosol] -> ADP [cytosol] + behenic acid [extracellular] + Pi [cytosol]
   Genes: ABCA1

180. (No2) (HMR_0312No2)
   4.6296e-05 prot_Q01469 [extracellular] + pmet_HMR_0312 [extracellular] -> behenic acid [cytosol]
   Genes: FABP5

181. (No3) (HMR_0312No3)
   4.6296e-05 prot_Q6P1M0 [extracellular] + pmet_HMR_0312 [extracellular] -> behenic acid [cytosol]
   Genes: SLC27A4

182. (No4) (HMR_0312No4)
   4.6296e-05 prot_P51161 [extracellular] + pmet_HMR_0312 [extracellular] -> behenic acid [cytosol]
   Genes: FABP6

183. (arm) (arm_HMR_0340)
   cerotic acid -> pmet_HMR_0340  (extracellular)
   Genes: SLC27A1 or FABP5 or SLC27A4 or FABP6

184. (No1) (HMR_0340No1)
   4.6296e-05 prot_Q6PCB7 [extracellular] + pmet_HMR_0340 [extracellular] -> cerotic acid [cytosol]
   Genes: SLC27A1

185. HMR 0343 (HMR_0343)
   ATP [cytosol] + cerotic acid [cytosol] + H2O [cytosol] -> ADP [cytosol] + cerotic acid [extracellular] + Pi [cytosol]
   Genes: ABCA1

186. (No2) (HMR_0340No2)
   4.6296e-05 prot_Q01469 [extracellular] + pmet_HMR_0340 [extracellular] -> cerotic acid [cytosol]
   Genes: FABP5

187. (No3) (HMR_0340No3)
   4.6296e-05 prot_Q6P1M0 [extracellular] + pmet_HMR_0340 [extracellular] -> cerotic acid [cytosol]
   Genes: SLC27A4

188. (No4) (HMR_0340No4)
   4.6296e-05 prot_P51161 [extracellular] + pmet_HMR_0340 [extracellular] -> cerotic acid [cytosol]
   Genes: FABP6

189. (arm) (arm_HMR_0322)
   cis-cetoleic acid -> pmet_HMR_0322  (extracellular)
   Genes: SLC27A1 or FABP5 or SLC27A4 or FABP6

190. (No1) (HMR_0322No1)
   4.6296e-05 prot_Q6PCB7 [extracellular] + pmet_HMR_0322 [extracellular] -> cis-cetoleic acid [cytosol]
   Genes: SLC27A1

191. HMR 0325 (HMR_0325)
   ATP [cytosol] + cis-cetoleic acid [cytosol] + H2O [cytosol] -> ADP [cytosol] + cis-cetoleic acid [extracellular] + Pi [cytosol]
   Genes: ABCA1

192. (No2) (HMR_0322No2)
   4.6296e-05 prot_Q01469 [extracellular] + pmet_HMR_0322 [extracellular] -> cis-cetoleic acid [cytosol]
   Genes: FABP5

193. (No3) (HMR_0322No3)
   4.6296e-05 prot_Q6P1M0 [extracellular] + pmet_HMR_0322 [extracellular] -> cis-cetoleic acid [cytosol]
   Genes: SLC27A4

194. (No4) (HMR_0322No4)
   4.6296e-05 prot_P51161 [extracellular] + pmet_HMR_0322 [extracellular] -> cis-cetoleic acid [cytosol]
   Genes: FABP6

195. (arm) (arm_HMR_0318)
   cis-erucic acid -> pmet_HMR_0318  (extracellular)
   Genes: SLC27A1 or FABP5 or SLC27A4 or FABP6

196. (No1) (HMR_0318No1)
   4.6296e-05 prot_Q6PCB7 [extracellular] + pmet_HMR_0318 [extracellular] -> cis-erucic acid [cytosol]
   Genes: SLC27A1

197. HMR 0321 (HMR_0321)
   ATP [cytosol] + cis-erucic acid [cytosol] + H2O [cytosol] -> ADP [cytosol] + cis-erucic acid [extracellular] + Pi [cytosol]
   Genes: ABCA1

198. (No2) (HMR_0318No2)
   4.6296e-05 prot_Q01469 [extracellular] + pmet_HMR_0318 [extracellular] -> cis-erucic acid [cytosol]
   Genes: FABP5

199. (No3) (HMR_0318No3)
   4.6296e-05 prot_Q6P1M0 [extracellular] + pmet_HMR_0318 [extracellular] -> cis-erucic acid [cytosol]
   Genes: SLC27A4

200. (No4) (HMR_0318No4)
   4.6296e-05 prot_P51161 [extracellular] + pmet_HMR_0318 [extracellular] -> cis-erucic acid [cytosol]
   Genes: FABP6

201. (arm) (arm_HMR_0292)
   cis-gondoic acid -> pmet_HMR_0292  (extracellular)
   Genes: SLC27A1 or FABP5 or SLC27A4 or FABP6

202. (No1) (HMR_0292No1)
   4.6296e-05 prot_Q6PCB7 [extracellular] + pmet_HMR_0292 [extracellular] -> cis-gondoic acid [cytosol]
   Genes: SLC27A1

203. HMR_0295
   ATP [cytosol] + cis-gondoic acid [cytosol] + H2O [cytosol] -> ADP [cytosol] + cis-gondoic acid [extracellular] + Pi [cytosol]
   Genes: ABCA1

204. Transport of 11-Cis-Eicosenoate, Active (arm) (arm_CE2510ABCt)
   ATP [cytosol] + cis-gondoic acid [extracellular] + H2O [cytosol] -> pmet_CE2510ABCt [cytosol]
   Genes: SLC27A1 or SLC27A4

205. Transport of 11-Cis-Eicosenoate, Active (No1) (CE2510ABCtNo1)
   4.6296e-05 prot_Q6PCB7 [extracellular] + pmet_CE2510ABCt [cytosol] -> ADP [cytosol] + cis-gondoic acid [cytosol] + H+ [cytosol] + Pi [cytosol]
   Genes: SLC27A1

206. Transport of 11-Cis-Eicosenoate, Active (No2) (CE2510ABCtNo2)
   4.6296e-05 prot_Q6P1M0 [extracellular] + pmet_CE2510ABCt [cytosol] -> ADP [cytosol] + cis-gondoic acid [cytosol] + H+ [cytosol] + Pi [cytosol]
   Genes: SLC27A4

207. (No2) (HMR_0292No2)
   4.6296e-05 prot_Q01469 [extracellular] + pmet_HMR_0292 [extracellular] -> cis-gondoic acid [cytosol]
   Genes: FABP5

208. (No3) (HMR_0292No3)
   4.6296e-05 prot_Q6P1M0 [extracellular] + pmet_HMR_0292 [extracellular] -> cis-gondoic acid [cytosol]
   Genes: SLC27A4

209. (No4) (HMR_0292No4)
   4.6296e-05 prot_P51161 [extracellular] + pmet_HMR_0292 [extracellular] -> cis-gondoic acid [cytosol]
   Genes: FABP6

210. (arm) (arm_HMR_0258)
   cis-vaccenic acid -> pmet_HMR_0258  (extracellular)
   Genes: SLC27A1 or FABP5 or SLC27A4 or FABP6

211. (No1) (HMR_0258No1)
   4.6296e-05 prot_Q6PCB7 [extracellular] + pmet_HMR_0258 [extracellular] -> cis-vaccenic acid [cytosol]
   Genes: SLC27A1

212. HMR 0261 (HMR_0261)
   ATP [cytosol] + cis-vaccenic acid [cytosol] + H2O [cytosol] -> ADP [cytosol] + cis-vaccenic acid [extracellular] + Pi [cytosol]
   Genes: ABCA1

213. (No2) (HMR_0258No2)
   4.6296e-05 prot_Q01469 [extracellular] + pmet_HMR_0258 [extracellular] -> cis-vaccenic acid [cytosol]
   Genes: FABP5

214. (No3) (HMR_0258No3)
   4.6296e-05 prot_Q6P1M0 [extracellular] + pmet_HMR_0258 [extracellular] -> cis-vaccenic acid [cytosol]
   Genes: SLC27A4

215. (No4) (HMR_0258No4)
   4.6296e-05 prot_P51161 [extracellular] + pmet_HMR_0258 [extracellular] -> cis-vaccenic acid [cytosol]
   Genes: FABP6

216. (arm) (arm_HMR_0376)
   DHA -> pmet_HMR_0376  (extracellular)
   Genes: SLC27A1 or FABP5 or SLC27A4 or FABP6

217. (No1) (HMR_0376No1)
   4.6296e-05 prot_Q6PCB7 [extracellular] + pmet_HMR_0376 [extracellular] -> DHA [cytosol]
   Genes: SLC27A1

218. HMR_0379
   ATP [cytosol] + DHA [cytosol] + H2O [cytosol] -> ADP [cytosol] + DHA [extracellular] + Pi [cytosol]
   Genes: ABCA1